262727.7 (emmamglass/PATHGENN): Propanoate metabolism
Organism: Haemophilus influenzae R2846
5 reactions and 7 genes.
The model file names no subsystems; reactions are grouped by the subsystem or pathway that their identifiers have in BiGG, VMH, KEGG or MetaCyc, so a group may be only a fragment of its pathway.
Identifiers like carg:RSJ17_19510 are KEGG genes, often of other species, which seem to stand in for this genome's matching genes.

- 2-Oxobutyrate + CoA + 2 Oxidizedferredoxin <=> Propionyl-CoA + CO2 + H+ + 2 Reducedferredoxin in the cytosol. 2-oxobutanoate:ferredoxin 2-oxidoreductase (CoA-propanoylating) (EC 1.2.7.1, 1.2.7.2), encoded by carg:RSJ17_19510 or mpz:Marpi_1565.
- CoA + 2-Oxobutyrate <=> Formate + Propionyl-CoA in the cytosol. 2-Oxobutanoate formate lyase (EC 2.3.1.-, 2.3.1.54), encoded by hin:HI0180 or bhud:A6A11_07110.
- Phosphate + Propionyl-CoA <=> CoA + Propionyl phosphate in the cytosol. PTAALT-RXN (EC 2.3.1.-, 2.3.1.222, 2.3.1.8), encoded by hie:R2846_1141.
- Propionate + ATP <=> Propionyl phosphate + ADP in the cytosol. ATP:propanoate phosphotransferase (EC 2.7.2.1, 2.7.2.15), encoded by hie:R2846_1140.
- Glycerone-phosphate => Phosphate + 2-Oxopropanal in the cytosol. Glycerone-Phosphate Phosphate-Lyase (Methylglyoxal-Forming) (EC 4.2.3.3), encoded by hie:R2846_0761.